glycogen biosynthesis III (from alpha-maltose 1-phosphate) in an organism or community that the file does not name
Subsystem of GCA_042849935.1 (dienerlab/2026_strain_course), a genome-scale metabolic model of an organism or community that the file does not name. It holds 7 reactions and 4 genes.

1. alpha-D-Glucose 1-phosphate 1,6-phosphomutase, EC 5.4.2.2
   Glucose-1-phosphate ⇌ D-glucose-6-phosphate  (cytosol)
   Genes: BAABZL010000001_1_4992
   KEGG R08639; MetaNetX MNXR102548

2. D-Ribose 1,5-phosphomutase, EC 5.4.2.7
   Ribose 1-phosphate ⇌ ribose-5-phosphate  (cytosol)
   Genes: BAABZL010000001_1_36 or BAABZL010000001_1_4992
   MetaNetX MNXR106810

3. alpha-D-Hexose 1-phosphate 1,6-phosphomutase, EC 5.4.2.2
   alpha-D-Hexose 1-phosphate ⇌ alpha-D-Hexose 6-phosphate  (cytosol)
   Genes: BAABZL010000001_1_4992
   KEGG R03319; MetaNetX MNXR108091

4. 1,4-alpha-glucan branching enzyme (glycogen -> bglycogen), EC 2.4.1.18
   branching glycogen → Glycogen  (cytosol)
   Genes: BAABZL010000001_1_302 or BAABZL010000001_1_5317

5. 1,4-alpha-glucan branching enzyme, EC 2.4.1.18
   Amylose ⇌ Glycogen  (cytosol)
   Genes: BAABZL010000001_1_302 or BAABZL010000001_1_5317

6. alpha-D-glucose 1,6-phosphomutase, EC 5.4.2.2
   Glucose-1-phosphate ⇌ beta-D-Glucose 6-phosphate  (cytosol)
   Genes: BAABZL010000001_1_4992

7. D-Ribose 1,5-phosphomutase, EC 5.4.2.7
   Ribose 1-phosphate ⇌ alpha-D-Ribose 5-phosphate  (cytosol)
   Genes: BAABZL010000001_1_36 or BAABZL010000001_1_4992

Genes: BAABZL010000001_1_4992, BAABZL010000001_1_36, BAABZL010000001_1_302, BAABZL010000001_1_5317